Cardiolipin Biosynthesis CL(14:0/15:0/18:2(9Z,12Z)/20:4(8Z,11Z,14Z,17Z)) (SMP0096492, PW097515)

Organism: Drosophila melanogaster
Category: Metabolic

Reactions and transport
1. NADH + Dihydroxyacetone phosphate + Hydrogen Ion => NAD + Glycerol 3-phosphate; catalysed by Glycerol-3-phosphate dehydrogenase [NAD(+)], cytoplasmic (Gpdh)
2. Tetradecanoyl-CoA + Glycerol 3-phosphate => Coenzyme A + LPA(14:0/0:0); catalysed by BcDNA.GH07066 (mino)
3. Pentadecanoyl-CoA + LPA(14:0/0:0) => Coenzyme A + PA(14:0/15:0); catalysed by 1-acyl-sn-glycerol-3-phosphate acyltransferase (Agpat1)
4. Transport: PA(14:0/15:0) [Mitochondrial Outer Membrane] => PA(14:0/15:0) [Mitochondrial Inner Membrane]
5. Cytidine triphosphate + PA(14:0/15:0) => CDP-DG(14:0/15:0) + Pyrophosphate; catalysed by Phosphatidate cytidylyltransferase (CdsA-RA); EC 2.7.7.41
6. CDP-DG(14:0/15:0) + Glycerol 3-phosphate => Cytidine monophosphate + PGP(14:0/15:0); catalysed by CDP-diacylglycerol--glycerol-3-phosphate 3-phosphatidyltransferase (PL D); EC 2.7.8.5
7. Water + PGP(14:0/15:0) => PG(14:0/15:0) + Phosphate; catalysed by Phosphatidylglycerophosphatase and protein-tyrosine phosphatase 1 (PTPMT1)
8. PG(14:0/15:0) + CDP-DG(18:2(9Z,12Z)/20:4(8Z,11Z,14Z,17Z)) => Cytidine monophosphate + CL(14:0/15:0/18:2(9Z,12Z)/20:4(8Z,11Z,14Z,17Z)); catalysed by Probable cardiolipin synthase (CMP-forming) (CLS)

Linked pathways
Glycolysis via Dihydroxyacetone phosphate

Proteins
Phosphatidate cytidylyltransferase (CdsA-RA, B6IDT4); BcDNA.GH07066 (mino, Q9Y137); 1-acyl-sn-glycerol-3-phosphate acyltransferase (Agpat1, Q9VYJ4); Glycerol-3-phosphate dehydrogenase [NAD(+)], cytoplasmic (Gpdh, Q9VML0); CDP-diacylglycerol--glycerol-3-phosphate 3-phosphatidyltransferase (PL D, Q9VE36); Phosphatidylglycerophosphatase and protein-tyrosine phosphatase 1 (PTPMT1, Q9VCI6); Probable cardiolipin synthase (CMP-forming) (CLS, Q9VBN4)

Metabolites
CDP-DG(14:0/15:0); CDP-DG(18:2(9Z,12Z)/20:4(8Z,11Z,14Z,17Z)); CL(14:0/15:0/18:2(9Z,12Z)/20:4(8Z,11Z,14Z,17Z)); Coenzyme A; Cytidine monophosphate; Cytidine triphosphate; Dihydroxyacetone phosphate; Glycerol 3-phosphate; Hydrogen Ion; LPA(14:0/0:0); NAD; NADH; PA(14:0/15:0); PG(14:0/15:0); PGP(14:0/15:0); Pentadecanoyl-CoA; Phosphate; Pyrophosphate; Tetradecanoyl-CoA; Water

Description
Cardiolipin (CL) is an important component of the inner mitochondrial membrane where it constitutes about 20% of the total lipid composition. It is essential for the optimal function of numerous enzymes that are involved in mitochondrial energy metabolism (Wikipedia). Cardiolipin biosynthesis occurs mainly in the mitochondria, but there also exists an alternative synthesis route for CDP-diacylglycerol that takes place in the endoplasmic reticulum. This second route may supplement this pathway. All membrane-localized enzymes are coloured dark green in the image. First, dihydroxyacetone phosphate (or glycerone phosphate) from glycolysis is used by the cytosolic enzyme glycerol-3-phosphate dehydrogenase [NAD(+)] to synthesize sn-glycerol 3-phosphate. Second, the mitochondrial outer membrane enzyme glycerol-3-phosphate acyltransferase esterifies an acyl-group to the sn-1 position of sn-glycerol 3-phosphate to form 1-acyl-sn-glycerol 3-phosphate (lysophosphatidic acid or LPA). Third, the enzyme 1-acyl-sn-glycerol-3-phosphate acyltransferase converts LPA into phosphatidic acid (PA or 1,2-diacyl-sn-glycerol 3-phosphate) by esterifying an acyl-group to the sn-2 position of the glycerol backbone. PA is then transferred to the inner mitochondrial membrane to continue cardiolipin synthesis. Fourth, magnesium-dependent phosphatidate cytidylyltransferase catalyzes the conversion of PA into CDP-diacylglycerol. Fifth, CDP-diacylglycerol--glycerol-3-phosphate 3-phosphatidyltransferase synthesizes phosphatidylglycerophosphate (PGP). Sixth, phosphatidylglycerophosphatase and protein-tyrosine phosphatase dephosphorylates PGP to form phosphatidylglycerol (PG). Last, cardiolipin synthase catalyzes the synthesis of cardiolipin by transferring a phosphatidyl group from a second CDP-diacylglycerol to PG. It requires a divalent metal cation cofactor.

References
PMID 21676256, PMID 22409430